Zeatin biosynthesis in Streptococcus agalactiae serotype V (strain ATCC BAA-611 / 2603 V/R)
Subsystem of Path2Models BMID000000141805, a genome-scale metabolic model of Streptococcus agalactiae serotype V (strain ATCC BAA-611 / 2603 V/R). It holds 1 reaction and 1 gene.
The model assigns no subsystems; reactions are grouped by the KEGG pathway of their KEGG reaction, so a group may be only a fragment of its pathway. Arrows are two-way because the pipeline did not curate directions.

- Dimethylallyl diphosphate + polynucleotide ⇌ diphosphate(3-) + tRNA containing 6-isopentenyladenosine in the intracellular. delta2-isopentenyl-diphosphate:tRNA isopentenyltransferase (EC 2.5.1.75, 2.5.1.8), encoded by SAG1213.